Lactobacillus delbrueckii subsp. sunkii strain JCM 17838 (Tjmoutinho/Lactobacillus): Benzoate degradation
Organism: Lactobacillus delbrueckii subsp. allosunkii
3 reactions and 2 genes.
The model file names no subsystems; reactions are grouped by the subsystem or pathway that their identifiers have in BiGG, VMH, KEGG or MetaCyc, so a group may be only a fragment of its pathway.

- H+ + 4-Carboxymuconolactone => CO2 + 3-oxoadipate-enol-lactone in the cytosol. 4-Carboxymuconolactone carboxy-lyase (EC 4.1.1.44), encoded by 1050107_._3_._peg_._1431.
- 2-Hydroxymuconate => 4-Oxalocrotonate in the cytosol. 4-oxalocrotonate tautomerase (EC 5.3.2.-, 5.3.2.6), encoded by 1050107_._3_._peg_._116.
- H2O + NADP + CO2 + Quinol => NADPH + O2 + 2 H+ + 4-Hydroxybenzoate in the cytosol. 4-hydroxybenzoate,NADPH:oxygen oxidoreductase (1-hydroxylating, decarboxylating) (EC 1.14.13.64), no gene assigned.

Genes: 1050107_._3_._peg_._1431, 1050107_._3_._peg_._116